Purine synthesis in Comamonas terrigena NBRC 13299
Subsystem of AGORA2 Comamonas terrigena NBRC 13299, a genome-scale metabolic model of Comamonas terrigena NBRC 13299, version 2.01. It holds 12 reactions and 11 genes.

- N6-(1,2-Dicarboxyethyl)-AMP ⇌ AMP + Fumarate in the cytosol. adenylsuccinate lyase (EC 4.3.2.2), encoded by CT3_RS11555.
- (S)-2-[5-Amino-1-(5-phospho-D-ribosyl)imidazole-4-carboxamido]succinate ⇌ 5-Amino-1-(5-Phospho-D-ribosyl)imidazole-4-carboxamide + Fumarate in the cytosol. adenylosuccinate lyase (EC 4.3.2.2), encoded by CT3_RS11555.
- 10-Formyltetrahydrofolate + 5-Amino-1-(5-Phospho-D-ribosyl)imidazole-4-carboxamide ⇌ 5-Formamido-1-(5-phospho-D-ribosyl)imidazole-4-carboxamide + 5,6,7,8-Tetrahydrofolate in the cytosol. Phosphoribosylaminoimidazolecarboxamide Formyltransferase (EC 2.1.2.3), encoded by CT3_RS14985 and CT3_RS14985.
- H2O + IMP ⇌ 5-Formamido-1-(5-phospho-D-ribosyl)imidazole-4-carboxamide in the cytosol. IMP Cyclohydrolase (EC 2.1.2.3, 3.5.4.10), encoded by CT3_RS14985 and CT3_RS14985.
- L-glutamine + H2O + 5-Phospho-alpha-D-ribose 1-diphosphate → L-glutamate + Diphosphate + 5-Phospho-beta-D-ribosylamine in the cytosol. Glutamine Phosphoribosyldiphosphate Amidotransferase (EC 2.4.2.14), encoded by CT3_RS02955.
- ATP + Glycine + 5-Phospho-beta-D-ribosylamine → ADP + N1-(5-Phospho-D-ribosyl)glycinamide + H+ + phosphate in the cytosol. phosphoribosylglycinamide synthetase (EC 6.3.4.13), encoded by CT3_RS01075.
- 10-Formyltetrahydrofolate + N1-(5-Phospho-D-ribosyl)glycinamide → N2-Formyl-N1-(5-phospho-D-ribosyl)glycinamide + H+ + 5,6,7,8-Tetrahydrofolate in the cytosol. phosphoribosylglycinamide formyltransferase, irreversible (EC 2.1.2.2), encoded by CT3_RS15305.
- ATP + N2-Formyl-N1-(5-phospho-D-ribosyl)glycinamide + L-glutamine + H2O → ADP + 2-(Formamido)-N1-(5-phospho-D-ribosyl)acetamidine + L-glutamate + H+ + phosphate in the cytosol. Phosphoribosylformylglycinamidine Synthase (EC 6.3.5.3), encoded by CT3_RS06310 and CT3_RS06310 and unknown gene.
- ATP + 2-(Formamido)-N1-(5-phospho-D-ribosyl)acetamidine → ADP + 5-amino-1-(5-phospho-D-ribosyl)imidazole + 2 H+ + phosphate in the cytosol. phosphoribosylaminoimidazole synthase (EC 6.3.3.1), encoded by CT3_RS09190.
- 5-amino-1-(5-phospho-D-ribosyl)imidazole + ATP + Bicarbonate → 5-amino-1-(5-phospho-D-ribosyl)imidazole-4-carboxylate + ADP + H+ + phosphate in the cytosol. Phosphoribosylaminoimidazole carboxylase (EC 4.1.1.21), encoded by CT3_RS11140 and CT3_RS11145.
- 5-amino-1-(5-phospho-D-ribosyl)imidazole-4-carboxylate + L-aspartate + ATP → (S)-2-[5-Amino-1-(5-phospho-D-ribosyl)imidazole-4-carboxamido]succinate + ADP + H+ + phosphate in the cytosol. phosphoribosylaminoimidazolesuccinocarboxamide synthase (EC 6.3.2.6), encoded by folD.
- ATP + Formate + N1-(5-Phospho-D-ribosyl)glycinamide → ADP + N2-Formyl-N1-(5-phospho-D-ribosyl)glycinamide + H+ + phosphate in the cytosol. GAR transformylase-T (EC 2.1.2.-), encoded by CT3_RS10135.